AGORA2 Dietzia cinnamea NBRC 102147: Tryptophan metabolism
Organism: Dietzia cinnamea NBRC 102147
9 reactions and 14 genes.

1. Acetyl Coenzyme A C-Acetyltransferase, EC 2.3.1.9
   2 Acetyl-CoA ⇌ Acetoacetyl-CoA + CoA  (cytosol)
   Genes: (DCI01S_RS11910 or DCI01S_RS11295 or DCI01S_RS01125 or DCI01S_RS14815 or DCI01S_RS13680 or DCI01S_RS00080 or DCI01S_RS00160) or (DCI01S_RS01125 or DCI01S_RS14815 or DCI01S_RS11910 or DCI01S_RS01170 or DCI01S_RS11295 or DCI01S_RS00160 or DCI01S_RS13680)
   Rhea 21039; KEGG R00238; MetaNetX MNXR95194

2. anthranilate synthase, EC 4.1.3.27
   chorismate + L-glutamine → anthranilate + L-glutamate + H+ + Pyruvate  (cytosol)
   Genes: DCI01S_RS08340 and DCI01S_RS05150
   MetaNetX MNXR32743

3. anthranilate phosphoribosyltransferase, EC 2.4.2.18
   anthranilate + 5-Phospho-alpha-D-ribose 1-diphosphate → Diphosphate + N-(5-Phospho-D-ribosyl)anthranilate  (cytosol)
   Genes: DCI01S_RS09010
   MetaNetX MNXR68365

4. phosphoribosylanthranilate isomerase, EC 5.3.1.24
   N-(5-Phospho-D-ribosyl)anthranilate ⇌ 1-(2-Carboxyphenylamino)-1-deoxy-D-ribulose 5-phosphate  (cytosol)
   MetaNetX MNXR4422

5. indole-3-glycerol-phosphate synthase, EC 4.1.1.48
   1-(2-Carboxyphenylamino)-1-deoxy-D-ribulose 5-phosphate + H+ → C-(3-Indolyl)-glycerol 3-phosphate + CO2 + H2O  (cytosol)
   Genes: DCI01S_RS08330
   MetaNetX MNXR3091

6. tryptophan synthase (indoleglycerol phosphate), EC 4.2.1.20
   C-(3-Indolyl)-glycerol 3-phosphate + L-serine → Glyceraldehyde 3-phosphate + H2O + L-tryptophan  (cytosol)
   Genes: DCI01S_RS08320 and DCI01S_RS08325
   MetaNetX MNXR7565

7. (1S,2R)-1-C-(indol-3-yl)glycerol 3-phosphate, EC 4.2.1.20
   C-(3-Indolyl)-glycerol 3-phosphate ⇌ Glyceraldehyde 3-phosphate + Indole  (cytosol)
   Genes: DCI01S_RS08325 and DCI01S_RS08320
   MetaNetX MNXR9546

8. tryptophan synthase (indole), EC 4.2.1.122, 4.2.1.20
   Indole + L-serine → H2O + L-tryptophan  (cytosol)
   Genes: DCI01S_RS08320 and DCI01S_RS08325

9. anthranilate synthase 2, EC 4.1.3.27
   chorismate + Ammonium → anthranilate + H2O + H+ + Pyruvate  (cytosol)
   Genes: DCI01S_RS05150 and DCI01S_RS08340
   MetaNetX MNXR81688